Stanieria-Cyanosphaera (paromita98/RECONSTRUCTION-OF-GENOME-SCALE-METABOLIC-MODEL): 1,2-dichloroethane degradation
Organism: Stanieria cyanosphaera
5 reactions and 1 gene.

- H2O + NADP + Acetaldehyde → 2 H+ + NADPH + Acetate in the cytosol. Acetaldehyde:NADP+ oxidoreductase (EC 1.2.1.5), no gene assigned. KEGG R00711; MetaNetX MNXR95750.
- H2O + NADP + 6-Oxohexanoate ⇌ 2 H+ + NADPH + Adipate in the cytosol. 6-Oxohexanoate:NADP oxidoreductase (EC 1.2.1.63), no gene assigned. KEGG R05099; MetaNetX MNXR109317.
- H2O + Chloroacetic acid ⇌ H+ + Glycolate + Cl- in the cytosol. Chloroacetic acid halidohydrolase (EC 3.8.1.3), encoded by NC_019748_1_1722643_1723506. KEGG R05287; MetaNetX MNXR109458.
- H+ + Glycolate + F- ⇌ H2O + HFA in the cytosol. rxn02050 (EC 3.8.1.3), encoded by NC_019748_1_1722643_1723506. KEGG R02857; MetaNetX MNXR107779.
- H2O + Haloacetate ⇌ H+ + Glycolate + Halide in the cytosol. Haloacetate halidohydrolase (EC 3.8.1.3), encoded by NC_019748_1_1722643_1723506. MetaNetX MNXR107447.